AGORA2 Salmonella enterica subsp enterica serovar Mississippi str 2010K 1406: NAD metabolism
Organism: Salmonella enterica subsp enterica serovar Mississippi str 2010K 1406
20 reactions and 32 genes.

1. L-aspartate oxidase, EC 1.4.3.16
   L-aspartate + Water + O2 => Hydrogen peroxide + Ammonium + Oxaloacetate  (cytosol)
   Genes: B389_RS0107410 or WP_000989170.1

2. L-aspartate oxidase, EC 1.4.3.16
   L-aspartate + Fumarate => proton + Iminoaspartate + Succinate  (cytosol)

3. quinolinate synthase, EC 4.1.99.-
   Dihydroxyacetone phosphate + Iminoaspartate => 2 Water + hydrogenphosphate + quinolinate(2-)  (cytosol)
   Genes: 1212561.4.4387.peg

4. Nicotinate-Nucleotide Diphosphorylase (Carboxylating), EC 2.4.2.19
   2 proton + 5-Phospho-alpha-D-ribose 1-diphosphate + quinolinate(2-) => Carbon dioxide + Nicotinate D-ribonucleotide + Diphosphate  (cytosol)
   Genes: 1212561.4.620.peg

5. Nicotinate-Nucleotide Adenylyltransferase, EC 2.7.7.1, 2.7.7.18
   ATP + proton + Nicotinate D-ribonucleotide => Deamino-NAD+ + Diphosphate  (cytosol)
   Genes: 1212561.4.2712.peg

6. NAD synthase (nh3), EC 6.3.1.5, 6.3.5.1
   ATP + Deamino-NAD+ + Ammonium => AMP + proton + Nicotinamide adenine dinucleotide + Diphosphate  (cytosol)
   Genes: 1212561.4.216.peg

7. NAD Synthase (Glutamine-Hydrolysing), EC 6.3.5.1
   ATP + Deamino-NAD+ + L-glutamine + Water => AMP + L-glutamate + proton + Nicotinamide adenine dinucleotide + Diphosphate  (cytosol)
   Genes: WP_000970040.1

8. Nicotinate-nucleotide dimethylbenzimidazole phosphoribosyltransferase, EC 2.4.2.21
   5,6-Dimethylbenzimidazole + Nicotinate D-ribonucleotide => N1-(5-Phospho-alpha-D-ribosyl)-5,6-dimethylbenzimidazole + proton + Nicotinate  (cytosol)
   Genes: WP_001193973.1 or B389_RS0111640

9. NAPRTase, EC 2.4.2.11
   proton + Nicotinate + 5-Phospho-alpha-D-ribose 1-diphosphate => Nicotinate D-ribonucleotide + Diphosphate  (cytosol)
   Genes: B389_RS0122170 or WP_000191416.1

10. Nicotinate D-Ribonucleotide Phosphohydrolase, EC 3.1.3.-, 3.1.3.5
   Water + Nicotinate D-ribonucleotide => Nicotinate D-ribonucleoside + hydrogenphosphate  (cytosol)
   Genes: WP_001127638.1 or B389_RS0118170 or B389_RS0116700 or B389_RS0100030 or B389_RS0120490

11. nucleotide phosphatase, EC 2.4.2.1
   proton + Nicotinate + alpha-D-Ribose 1-phosphate <=> Nicotinate D-ribonucleoside + hydrogenphosphate  (cytosol)
   Genes: B389_RS0112945 or WP_000224864.1

12. L-aspartate oxidase, EC 1.4.3.16
   L-aspartate + O2 => Hydrogen peroxide + proton + Iminoaspartate  (cytosol)
   Genes: 1212561.4.1510.peg

13. NAD Kinase, EC 2.7.1.23
   ATP + Nicotinamide adenine dinucleotide => ADP + proton + Nicotinamide adenine dinucleotide phosphate  (cytosol)
   Genes: B389_RS0103810 or B389_RS25025

14. NAD kinase (dTTP), EC 2.7.1.23
   dTTP + Nicotinamide adenine dinucleotide => dTDP + proton + Nicotinamide adenine dinucleotide phosphate  (cytosol)
   Genes: B389_RS25025 or B389_RS0103810

15. NADP phosphatase, EC 3.1.3.-, 3.1.3.1, 3.1.3.2
   Water + Nicotinamide adenine dinucleotide phosphate => Nicotinamide adenine dinucleotide + hydrogenphosphate  (cytosol)
   Genes: WP_000830108.1

16. nicotinamide-nucleotide adenylyltransferase, EC 2.7.7.1, 2.7.7.18
   ATP + proton + NMN => Nicotinamide adenine dinucleotide + Diphosphate  (cytosol)
   Genes: B389_RS0112915 or B389_RS0113150

17. NMN phosphatase, EC 3.1.3.2
   ADP + proton + NMN => ATP + N-Ribosylnicotinamide  (cytosol)
   Genes: B389_RS0112915 or B389_RS0120430

18. Purine-Nucleoside Phosphorylase, EC 2.4.2.-, 2.4.2.1
   hydrogenphosphate + N-Ribosylnicotinamide <=> proton + Nicotinamide + alpha-D-Ribose 1-phosphate  (cytosol)
   Genes: B389_RS0112945 or WP_000224864.1

19. nicotinamidase, EC 3.5.1.19
   Water + Nicotinamide => Nicotinate + Ammonium  (cytosol)
   Genes: B389_RS0101200 or WP_000106454.1

20. NAD(P) transhydrogenase (B-specific), EC 1.6.1.1
   Nicotinamide adenine dinucleotide + Nicotinamide adenine dinucleotide phosphate - reduced <=> Nicotinamide adenine dinucleotide - reduced + Nicotinamide adenine dinucleotide phosphate  (cytosol)
   Genes: (B389_RS0118235 or WP_001120789.1) or B389_RS0121110 or (B389_RS0121115 or WP_000014056.1)

Genes: B389_RS0107410, WP_000989170.1, 1212561.4.1510.peg, B389_RS0103810, B389_RS25025, WP_000830108.1, 1212561.4.216.peg, WP_000970040.1, B389_RS0122170, WP_000191416.1, B389_RS0112915, B389_RS0113150, B389_RS0120430, B389_RS0101200, WP_000106454.1, 1212561.4.2712.peg, WP_001193973.1, B389_RS0111640, 1212561.4.620.peg, B389_RS0112945, WP_000224864.1, WP_001127638.1, B389_RS0118170, B389_RS0116700, B389_RS0100030, B389_RS0120490, 1212561.4.4387.peg, B389_RS0118235, WP_001120789.1, B389_RS0121110, B389_RS0121115, WP_000014056.1